A KEGG organism pathway
Organism: Carlito syrichta (Philippine tarsier) (Eukaryotes > Animals > Mammals > Primates) (part 3 of 14)
Derived from the reference map by orthology, which does not show that the pathway is active here.

Reaction sequence 16
1) ADP <=> dADP. dADP + Thioredoxin disulfide + H2O <=> Thioredoxin + ADP (R02017, EC 1.17.4.1). Catalysed by ribonucleoside-diphosphate reductase subunit M1: RRM1 (103276646); ribonucleoside-diphosphate reductase subunit M2: RRM2 (103261721), RRM2B (103264980).
2) dADP <=> dATP. ATP + dADP <=> ADP + dATP (R01137, EC 2.7.4.6). Catalysed by nucleoside-diphosphate kinase: NME4 (103249917), NME6 (103260614), NME1 (103263156), NME7 (103269816), NME3 (103272869), 103276480, 103276495; adenylate/nucleoside-diphosphate kinase: 103271570, AK9 (103274994).
3) New starting compound: GDP <=> dGDP. dGDP + Thioredoxin disulfide + H2O <=> GDP + Thioredoxin (R02019, EC 1.17.4.1). Catalysed by ribonucleoside-diphosphate reductase subunit M1: RRM1; ribonucleoside-diphosphate reductase subunit M2: RRM2, RRM2B.
4) dGDP <=> dGTP. ATP + dGDP <=> ADP + dGTP (R01857, EC 2.7.4.6). Catalysed by nucleoside-diphosphate kinase: NME4, NME6, NME1, NME7, NME3, 103276480, 103276495; adenylate/nucleoside-diphosphate kinase: 103271570, AK9.
5) New starting compound: CDP <=> dCDP. dCDP + Thioredoxin disulfide + H2O <=> Thioredoxin + CDP (R02024, EC 1.17.4.1). Catalysed by ribonucleoside-diphosphate reductase subunit M1: RRM1; ribonucleoside-diphosphate reductase subunit M2: RRM2, RRM2B.
6) dCDP <=> dCTP. ATP + dCDP <=> ADP + dCTP (R02326, EC 2.7.4.6). Catalysed by nucleoside-diphosphate kinase: NME4, NME6, NME1, NME7, NME3, 103276480, 103276495; adenylate/nucleoside-diphosphate kinase: 103271570, AK9.
7) New starting compound: UDP <=> dUDP. dUDP + Thioredoxin disulfide + H2O <=> Thioredoxin + UDP (R02018, EC 1.17.4.1). Catalysed by ribonucleoside-diphosphate reductase subunit M1: RRM1; ribonucleoside-diphosphate reductase subunit M2: RRM2, RRM2B.
8) dUDP <=> dUTP. ATP + dUDP <=> ADP + dUTP (R02331, EC 2.7.4.6). Catalysed by nucleoside-diphosphate kinase: NME4, NME6, NME1, NME7, NME3, 103276480, 103276495; adenylate/nucleoside-diphosphate kinase: 103271570, AK9.

Reaction sequence 17 (genes listed for only part of it)
1) UDP-glucose <=> UDP-glucuronate. UDP-glucose + H2O + 2 NAD+ <=> UDP-glucuronate + 2 NADH + 2 H+ (R00286, EC 1.1.1.22). Catalysed by UDPglucose 6-dehydrogenase: UGDH (103272295).
2) UDP-glucuronate <=> beta-D-Glucuronoside. UDP-glucuronate + ROH <=> UDP + beta-D-Glucuronoside (R01383, EC 2.4.1.17). Catalysed by glucuronosyltransferase: UGT2A3 (103252848), 103252849, 103252850, 103258264, 103258345, 103266436, UGT1A6 (103267534), 103267536, 103267537, 103267538, 103272022, 103272025, 103276019, 103276020.
3) beta-D-Glucuronoside <=> D-Glucuronate. H2O + beta-D-Glucuronoside <=> D-Glucuronate + Alcohol (R01478, EC 3.2.1.31). Catalysed by beta-glucuronidase: GUSB (103254742); klotho: KL (103257702).
4) D-Glucuronate <=> L-Gulonate. L-Gulonate + NADP+ <=> D-Glucuronate + NADPH + H+ (R01481, EC 1.1.1.2). Catalysed by alcohol dehydrogenase (NADP+): AKR1A1 (103271363).
5) L-Gulonate <=> 3-Dehydro-L-gulonate. L-Gulonate + NAD+ <=> 3-Dehydro-L-gulonate + NADH + H+ (R02640, EC 1.1.1.45). Catalysed by L-gulonate 3-dehydrogenase: CRYL1 (103270481).
6) 3-Dehydro-L-gulonate <=> L-Xylulose. Reaction R01905. No gene is listed for this step.
7) L-Xylulose <=> Xylitol. Xylitol + NADP+ <=> L-Xylulose + NADPH + H+ (R01904, EC 1.1.1.10). Catalysed by L-xylulose reductase: DCXR (103251317).
8) Xylitol <=> D-Xylulose. Xylitol + NAD+ <=> D-Xylulose + NADH + H+ (R01896, EC 1.1.1.14). Catalysed by L-iditol 2-dehydrogenase: SORD (103254883).
9) D-Xylulose <=> D-Xylulose 5-phosphate. ATP + D-Xylulose <=> ADP + D-Xylulose 5-phosphate (R01639, EC 2.7.1.17). Catalysed by xylulokinase: XYLB (103270842).

Reaction sequence 18
1) (6Z,9Z,12Z,15Z,18Z,21Z)-Tetracosahexaenoyl-CoA => (2E,6Z,9Z,12Z,15Z,18Z,21Z)-Tetracosaheptaenoyl-CoA. (6Z,9Z,12Z,15Z,18Z,21Z)-Tetracosahexaenoyl-CoA + Oxygen <=> (2E,6Z,9Z,12Z,15Z,18Z,21Z)-Tetracosaheptaenoyl-CoA + Hydrogen peroxide (R07934, EC 1.3.3.6). Catalysed by acyl-CoA oxidase: ACOX3, ACOX1.
2) (2E,6Z,9Z,12Z,15Z,18Z,21Z)-Tetracosaheptaenoyl-CoA => (3R,6Z,9Z,12Z,15Z,18Z,21Z)-3-Hydroxytetracosahexaenoyl-CoA. (3R,6Z,9Z,12Z,15Z,18Z,21Z)-3-Hydroxytetracosahexaenoyl-CoA <=> (2E,6Z,9Z,12Z,15Z,18Z,21Z)-Tetracosaheptaenoyl-CoA + H2O (R07935, EC 4.2.1.119). Catalysed by (3R)-3-hydroxyacyl-CoA dehydrogenase / 3a,7a,12a-trihydroxy-5b-cholest-24-enoyl-CoA hydratase / enoyl-CoA hydratase 2: 103262046.
3) (3R,6Z,9Z,12Z,15Z,18Z,21Z)-3-Hydroxytetracosahexaenoyl-CoA => (6Z,9Z,12Z,15Z,18Z,21Z)-3-Oxotetracosahexaenoyl-CoA. (3R,6Z,9Z,12Z,15Z,18Z,21Z)-3-Hydroxytetracosahexaenoyl-CoA + NAD+ <=> (6Z,9Z,12Z,15Z,18Z,21Z)-3-Oxotetracosahexaenoyl-CoA + NADH + H+ (R07936, EC 1.1.1.-). Catalysed by (3R)-3-hydroxyacyl-CoA dehydrogenase / 3a,7a,12a-trihydroxy-5b-cholest-24-enoyl-CoA hydratase / enoyl-CoA hydratase 2: 103262046.
4) (6Z,9Z,12Z,15Z,18Z,21Z)-3-Oxotetracosahexaenoyl-CoA => (4Z,7Z,10Z,13Z,16Z,19Z)-Docosahexaenoyl-CoA. (4Z,7Z,10Z,13Z,16Z,19Z)-Docosahexaenoyl-CoA + Acetyl-CoA <=> CoA + (6Z,9Z,12Z,15Z,18Z,21Z)-3-Oxotetracosahexaenoyl-CoA (R07937, EC 2.3.1.16, 2.3.1.176). Catalysed by acetyl-CoA acyltransferase 1: ACAA1; sterol carrier protein 2: 103251566.
5) New starting compound: (6Z,9Z,12Z,15Z,18Z)-Tetracosapentaenoyl-CoA => (2E,6Z,9Z,12Z,15Z,18Z)-Tetracosahexaenoyl-CoA. (6Z,9Z,12Z,15Z,18Z)-Tetracosapentaenoyl-CoA + Oxygen <=> (2E,6Z,9Z,12Z,15Z,18Z)-Tetracosahexaenoyl-CoA + Hydrogen peroxide (R07950, EC 1.3.3.6). Catalysed by acyl-CoA oxidase: ACOX3, ACOX1.
6) (2E,6Z,9Z,12Z,15Z,18Z)-Tetracosahexaenoyl-CoA => (3R,6Z,9Z,12Z,15Z,18Z)-3-Hydroxytetracosapentaenoyl-CoA. (3R,6Z,9Z,12Z,15Z,18Z)-3-Hydroxytetracosapentaenoyl-CoA <=> (2E,6Z,9Z,12Z,15Z,18Z)-Tetracosahexaenoyl-CoA + H2O (R07951, EC 4.2.1.119). Catalysed by (3R)-3-hydroxyacyl-CoA dehydrogenase / 3a,7a,12a-trihydroxy-5b-cholest-24-enoyl-CoA hydratase / enoyl-CoA hydratase 2: 103262046.
7) (3R,6Z,9Z,12Z,15Z,18Z)-3-Hydroxytetracosapentaenoyl-CoA => (6Z,9Z,12Z,15Z,18Z)-3-Oxotetracosapentaenoyl-CoA. (3R,6Z,9Z,12Z,15Z,18Z)-3-Hydroxytetracosapentaenoyl-CoA + NAD+ <=> (6Z,9Z,12Z,15Z,18Z)-3-Oxotetracosapentaenoyl-CoA + NADH + H+ (R07952, EC 1.1.1.-). Catalysed by (3R)-3-hydroxyacyl-CoA dehydrogenase / 3a,7a,12a-trihydroxy-5b-cholest-24-enoyl-CoA hydratase / enoyl-CoA hydratase 2: 103262046.
8) (6Z,9Z,12Z,15Z,18Z)-3-Oxotetracosapentaenoyl-CoA => (4Z,7Z,10Z,13Z,16Z)-Docosapentaenoyl-CoA. (4Z,7Z,10Z,13Z,16Z)-Docosapentaenoyl-CoA + Acetyl-CoA <=> CoA + (6Z,9Z,12Z,15Z,18Z)-3-Oxotetracosapentaenoyl-CoA (R07953, EC 2.3.1.16, 2.3.1.176). Catalysed by acetyl-CoA acyltransferase 1: ACAA1; sterol carrier protein 2: 103251566.

Reaction sequence 19
1) Glycine <=> 5-Aminolevulinate. Succinyl-CoA + Glycine <=> 5-Aminolevulinate + CoA + CO2 (R00830, EC 2.3.1.37). Catalysed by 5-aminolevulinate synthase: ALAS2 (103255488), ALAS1 (103255928).
2) 5-Aminolevulinate <=> Porphobilinogen. 2 5-Aminolevulinate <=> Porphobilinogen + 2 H2O (R00036, EC 4.2.1.24). Catalysed by porphobilinogen synthase: ALAD (103259667).
3) Porphobilinogen <=> Hydroxymethylbilane. 4 Porphobilinogen + H2O <=> Hydroxymethylbilane + 4 Ammonia (R00084, EC 2.5.1.61). Catalysed by hydroxymethylbilane synthase: HMBS (103270714).
4) Hydroxymethylbilane <=> Uroporphyrinogen III. Hydroxymethylbilane <=> Uroporphyrinogen III + H2O (R03165, EC 4.2.1.75). Catalysed by uroporphyrinogen-III synthase: UROS (103260337).
5) Uroporphyrinogen III <=> Coproporphyrinogen III. Uroporphyrinogen III <=> Coproporphyrinogen III + 4 CO2 (R03197, EC 4.1.1.37). Catalysed by uroporphyrinogen decarboxylase: UROD (103270111).
6) Coproporphyrinogen III <=> Protoporphyrinogen IX. Coproporphyrinogen III + Oxygen <=> Protoporphyrinogen IX + 2 CO2 + 2 H2O (R03220, EC 1.3.3.3). Catalysed by coproporphyrinogen III oxidase: CPOX (103268833).
7) Protoporphyrinogen IX <=> Protoporphyrin. Protoporphyrinogen IX + 3 Oxygen <=> Protoporphyrin + 3 Hydrogen peroxide (R03222, EC 1.3.3.4). Catalysed by protoporphyrinogen/coproporphyrinogen III oxidase: PPOX (103260250).
8) Protoporphyrin <=> Heme. Protoporphyrin + Fe2+ <=> Heme + 2 H+ (R00310, EC 4.98.1.1). Catalysed by protoporphyrin/coproporphyrin ferrochelatase: FECH (103269404).

Reaction sequence 20
1) (25S)-3alpha,7alpha,12alpha-Trihydroxy-5beta-cholestan-26-oyl-CoA <=> (24E)-3alpha,7alpha,12alpha-Trihydroxy-5beta-cholest-24-enoyl-CoA. (25S)-3alpha,7alpha,12alpha-Trihydroxy-5beta-cholestan-26-oyl-CoA + Acceptor <=> (24E)-3alpha,7alpha,12alpha-Trihydroxy-5beta-cholest-24-enoyl-CoA + Reduced acceptor (R08735, EC 1.17.99.3). Catalysed by 3alpha,7alpha,12alpha-trihydroxy-5beta-cholestanoyl-CoA 24-hydroxylase: ACOX2 (103260875).
2) (24E)-3alpha,7alpha,12alpha-Trihydroxy-5beta-cholest-24-enoyl-CoA <=> (24R,25R)-3alpha,7alpha,12alpha,24-Tetrahydroxy-5beta-cholestanoyl-CoA. (24R,25R)-3alpha,7alpha,12alpha,24-Tetrahydroxy-5beta-cholestanoyl-CoA <=> (24E)-3alpha,7alpha,12alpha-Trihydroxy-5beta-cholest-24-enoyl-CoA + H2O (R04813, EC 4.2.1.107). Catalysed by (3R)-3-hydroxyacyl-CoA dehydrogenase / 3a,7a,12a-trihydroxy-5b-cholest-24-enoyl-CoA hydratase / enoyl-CoA hydratase 2: 103262046.
3) (24R,25R)-3alpha,7alpha,12alpha,24-Tetrahydroxy-5beta-cholestanoyl-CoA <=> 3alpha,7alpha,12alpha-Trihydroxy-5beta-24-oxocholestanoyl-CoA. (24R,25R)-3alpha,7alpha,12alpha,24-Tetrahydroxy-5beta-cholestanoyl-CoA + NAD+ <=> 3alpha,7alpha,12alpha-Trihydroxy-5beta-24-oxocholestanoyl-CoA + NADH + H+ (R04812, EC 1.1.1.-). Catalysed by (3R)-3-hydroxyacyl-CoA dehydrogenase / 3a,7a,12a-trihydroxy-5b-cholest-24-enoyl-CoA hydratase / enoyl-CoA hydratase 2: 103262046.
4) 3alpha,7alpha,12alpha-Trihydroxy-5beta-24-oxocholestanoyl-CoA <=> Choloyl-CoA. Propanoyl-CoA + Choloyl-CoA <=> CoA + 3alpha,7alpha,12alpha-Trihydroxy-5beta-24-oxocholestanoyl-CoA (R03719, EC 2.3.1.176). Catalysed by sterol carrier protein 2: 103251566.
5) New starting compound: (25S)-3alpha,7alpha-Dihydroxy-5beta-cholestanoyl-CoA <=> (24E)-3alpha,7alpha-Dihydroxy-5beta-cholest-24-enoyl-CoA. (25S)-3alpha,7alpha-Dihydroxy-5beta-cholestanoyl-CoA + Acceptor <=> (24E)-3alpha,7alpha-Dihydroxy-5beta-cholest-24-enoyl-CoA + Reduced acceptor (R08740, EC 1.17.99.3). Catalysed by 3alpha,7alpha,12alpha-trihydroxy-5beta-cholestanoyl-CoA 24-hydroxylase: ACOX2.
6) (24E)-3alpha,7alpha-Dihydroxy-5beta-cholest-24-enoyl-CoA <=> (24R,25R)-3alpha,7alpha,24-Trihydroxy-5beta-cholestanoyl-CoA. (24E)-3alpha,7alpha-Dihydroxy-5beta-cholest-24-enoyl-CoA + H2O <=> (24R,25R)-3alpha,7alpha,24-Trihydroxy-5beta-cholestanoyl-CoA (R04809, EC 4.2.1.107). Catalysed by (3R)-3-hydroxyacyl-CoA dehydrogenase / 3a,7a,12a-trihydroxy-5b-cholest-24-enoyl-CoA hydratase / enoyl-CoA hydratase 2: 103262046.
7) (24R,25R)-3alpha,7alpha,24-Trihydroxy-5beta-cholestanoyl-CoA <=> 3alpha,7alpha-Dihydroxy-5beta-24-oxocholestanoyl-CoA. (24R,25R)-3alpha,7alpha,24-Trihydroxy-5beta-cholestanoyl-CoA + NAD+ <=> 3alpha,7alpha-Dihydroxy-5beta-24-oxocholestanoyl-CoA + NADH + H+ (R04810, EC 1.1.1.-). Catalysed by (3R)-3-hydroxyacyl-CoA dehydrogenase / 3a,7a,12a-trihydroxy-5b-cholest-24-enoyl-CoA hydratase / enoyl-CoA hydratase 2: 103262046.
8) 3alpha,7alpha-Dihydroxy-5beta-24-oxocholestanoyl-CoA <=> Chenodeoxycholoyl-CoA. Propanoyl-CoA + Chenodeoxycholoyl-CoA <=> CoA + 3alpha,7alpha-Dihydroxy-5beta-24-oxocholestanoyl-CoA (R04811, EC 2.3.1.176). Catalysed by sterol carrier protein 2: 103251566.

Reaction sequence 21
1) L-Tryptophan <=> L-Formylkynurenine. L-Tryptophan + Oxygen <=> L-Formylkynurenine (R00678, EC 1.13.11.11, 1.13.11.52). Catalysed by tryptophan 2,3-dioxygenase: TDO2 (103267918); indoleamine 2,3-dioxygenase: IDO1 (103253231), IDO2 (103253232).
2) L-Formylkynurenine <=> L-Kynurenine. L-Formylkynurenine + H2O <=> Formate + L-Kynurenine (R01959, EC 3.5.1.9). Catalysed by arylformamidase: AFMID (103262827).
3) L-Kynurenine <=> 3-Hydroxy-L-kynurenine. L-Kynurenine + Oxygen + NADPH + H+ <=> 3-Hydroxy-L-kynurenine + NADP+ + H2O (R01960, EC 1.14.13.9). Catalysed by kynurenine 3-monooxygenase: KMO (103266278).
4) 3-Hydroxy-L-kynurenine <=> 3-Hydroxyanthranilate. 3-Hydroxy-L-kynurenine + H2O <=> 3-Hydroxyanthranilate + L-Alanine (R02668, EC 3.7.1.3). Catalysed by kynureninase: KYNU (103263724).
5) 3-Hydroxyanthranilate <=> 2-Amino-3-carboxymuconate semialdehyde. 3-Hydroxyanthranilate + Oxygen <=> 2-Amino-3-carboxymuconate semialdehyde (R02665, EC 1.13.11.6). Catalysed by 3-hydroxyanthranilate 3,4-dioxygenase: HAAO (103260796).
6) 2-Amino-3-carboxymuconate semialdehyde <=> Quinolinate. Quinolinate + H2O <=> 2-Amino-3-carboxymuconate semialdehyde (R04293). Non-enzymatic.
7) Quinolinate <=> Nicotinate D-ribonucleotide. Nicotinate D-ribonucleotide + Diphosphate + CO2 <=> Quinolinate + 5-Phospho-alpha-D-ribose 1-diphosphate (R03348, EC 2.4.2.19). Catalysed by nicotinate-nucleotide pyrophosphorylase (carboxylating): QPRT (103270207).
8) Nicotinate D-ribonucleotide <=> Deamino-NAD+. ATP + Nicotinate D-ribonucleotide <=> Diphosphate + Deamino-NAD+ (R03005, EC 2.7.7.1, 2.7.7.18). Catalysed by nicotinamide mononucleotide adenylyltransferase: NMNAT3 (103265176), NMNAT1 (103271172), NMNAT2 (103276967).
9) Deamino-NAD+ <=> NAD+. ATP + Deamino-NAD+ + L-Glutamine + H2O <=> AMP + Diphosphate + NAD+ + L-Glutamate (R00257, EC 6.3.5.1). Catalysed by NAD+ synthase (glutamine-hydrolysing): 103272880.

Reaction sequence 22
1) Pregnenolone <=> 17alpha-Hydroxypregnenolone. Pregnenolone + [Reduced NADPH---hemoprotein reductase] + Oxygen <=> 17alpha-Hydroxypregnenolone + [Oxidized NADPH---hemoprotein reductase] + H2O (R03783, EC 1.14.14.19). Catalysed by steroid 17alpha-monooxygenase / 17alpha-hydroxyprogesterone deacetylase: CYP17A1 (103251416).
2) 17alpha-Hydroxypregnenolone <=> 17alpha-Hydroxyprogesterone. 17alpha-Hydroxypregnenolone + NAD+ <=> 17alpha-Hydroxyprogesterone + NADH + H+ (R03327, EC 1.1.1.145, 5.3.3.1). Catalysed by 3beta-hydroxy-Delta5-steroid dehydrogenase / steroid Delta-isomerase: HSD3B2 (103258418).
3) 17alpha-Hydroxyprogesterone <=> 5alpha-Pregnan-17alpha-ol-3,20-dione. 5alpha-Pregnan-17alpha-ol-3,20-dione + NADP+ <=> 17alpha-Hydroxyprogesterone + NADPH + H+ (R13215, EC 1.3.1.22). Catalysed by 3-oxo-5-alpha-steroid 4-dehydrogenase 1: SRD5A1 (103257156).
4) 5alpha-Pregnan-17alpha-ol-3,20-dione <=> 5alpha-Pregnane-3alpha,17alpha-diol-20-one. 5alpha-Pregnan-17alpha-ol-3,20-dione + NADH + H+ <=> 5alpha-Pregnane-3alpha,17alpha-diol-20-one + NAD+ (R13216, EC 1.1.1.239). Catalysed by 17beta-estradiol 17-dehydrogenase / all-trans-retinol dehydrogenase (NAD+) / 3alpha(17beta)-hydroxysteroid dehydrogenase (NAD+): HSD17B6 (103275150), 103275152.
5) 5alpha-Pregnane-3alpha,17alpha-diol-20-one <=> Androsterone. 5alpha-Pregnane-3alpha,17alpha-diol-20-one + [Reduced NADPH---hemoprotein reductase] + Oxygen <=> Androsterone + Acetate + [Oxidized NADPH---hemoprotein reductase] + H2O (R13218, EC 1.14.14.32). Catalysed by steroid 17alpha-monooxygenase / 17alpha-hydroxyprogesterone deacetylase: CYP17A1.
6) Androsterone <=> Androstan-3alpha,17beta-diol. Androstan-3alpha,17beta-diol + NAD+ <=> Androsterone + NADH + H+ (R13039, EC 1.1.1.51, 1.1.1.-). Catalysed by aldo-keto reductase family 1 member C3: 103261879, 103261880, 103261882, 103261883, 103263298, 103263300; hydroxysteroid 17beta dehydrogenase 11: HSD17B11 (103273159). Alternatively: Androsterone + NADPH + H+ <=> Androstan-3alpha,17beta-diol + NADP+ (R13219, EC 1.1.1.51, 1.1.1.64). Catalysed by aldo-keto reductase family 1 member C3: 103261879, 103261880, 103261882, 103261883, 103263298, 103263300; testosterone 17beta-dehydrogenase (NADP+): HSD17B3 (103259917).
7) Androstan-3alpha,17beta-diol <=> Dihydrotestosterone. Androstan-3alpha,17beta-diol + NAD+ <=> Dihydrotestosterone + NADH + H+ (R04330, EC 1.1.1.239, 1.1.1.-). Catalysed by 17beta-estradiol 17-dehydrogenase / all-trans-retinol dehydrogenase (NAD+) / 3alpha(17beta)-hydroxysteroid dehydrogenase (NAD+): HSD17B6, 103275152; 11-cis-retinol dehydrogenase / 3alpha-hydroxysteroid dehydrogenase: RDH5 (103266789); retinol dehydrogenase / 3alpha-hydroxysteroid dehydrogenase: DHRS9 (103275440).

Reaction sequence 23 (genes listed for only part of it)
1) 4-Hydroxybenzoate + all-trans-Polyprenyl diphosphate <=> 4-Hydroxy-3-polyprenylbenzoate. all-trans-Polyprenyl diphosphate + 4-Hydroxybenzoate <=> 4-Hydroxy-3-polyprenylbenzoate + Diphosphate (R05000, EC 2.5.1.39). Catalysed by 4-hydroxybenzoate polyprenyltransferase: COQ2 (103265163).
2) 4-Hydroxy-3-polyprenylbenzoate <=> 3,4-Dihydroxy-5-polyprenylbenzoate. 4-Hydroxy-3-polyprenylbenzoate + 2 Reduced [2Fe-2S] ferredoxin + Oxygen + 2 H+ <=> 3,4-Dihydroxy-5-polyprenylbenzoate + 2 Oxidized [2Fe-2S] ferredoxin + H2O (R08770, EC 1.14.15.45). Catalysed by 4-hydroxy-3-polyprenylbenzoate 5-hydroxylase / 2-methoxy-6-polyprenylphenol 4-hydroxylase: COQ6 (103253961).
3) 3,4-Dihydroxy-5-polyprenylbenzoate <=> 3-Methoxy-4-hydroxy-5-polyprenylbenzoate. 3,4-Dihydroxy-5-polyprenylbenzoate + S-Adenosyl-L-methionine <=> 3-Methoxy-4-hydroxy-5-polyprenylbenzoate + S-Adenosyl-L-homocysteine (R08771, EC 2.1.1.114). Catalysed by polyprenyldihydroxybenzoate methyltransferase / 3-demethylubiquinol 3-O-methyltransferase: COQ3 (103268352).
4) 3-Methoxy-4-hydroxy-5-polyprenylbenzoate <=> 2-Polyprenyl-6-methoxyphenol. 3-Methoxy-4-hydroxy-5-polyprenylbenzoate <=> 2-Polyprenyl-6-methoxyphenol + CO2 (R08772, EC 4.1.1.130). Catalysed by 4-hydroxy-3-methoxy-5-polyprenylbenzoate decarboxylase: COQ4 (103262975).
5) 2-Polyprenyl-6-methoxyphenol <=> 2-Methoxy-6-all-trans-polyprenyl-1,4-benzoquinol. 2-Polyprenyl-6-methoxyphenol + 2 Reduced [2Fe-2S] ferredoxin + Oxygen + 2 H+ <=> 2-Methoxy-6-all-trans-polyprenyl-1,4-benzoquinol + 2 Oxidized [2Fe-2S] ferredoxin + H2O (R13426, EC 1.14.15.46). Catalysed by 4-hydroxy-3-polyprenylbenzoate 5-hydroxylase / 2-methoxy-6-polyprenylphenol 4-hydroxylase: COQ6.
6) 2-Methoxy-6-all-trans-polyprenyl-1,4-benzoquinol <=> 5-Methoxy-2-methyl-3-(all-trans-polyprenyl)benzene-1,4-diol. S-Adenosyl-L-methionine + 2-Methoxy-6-all-trans-polyprenyl-1,4-benzoquinol <=> S-Adenosyl-L-homocysteine + 5-Methoxy-2-methyl-3-(all-trans-polyprenyl)benzene-1,4-diol (R09737, EC 2.1.1.201). Catalysed by 2-methoxy-6-polyprenyl-1,4-benzoquinol methylase: COQ5 (103276152).
7) 5-Methoxy-2-methyl-3-(all-trans-polyprenyl)benzene-1,4-diol => 2-Polyprenyl-3-methyl-6-methoxy-1,4-benzoquinone. Reaction R13456. No gene is listed for this step.
8) 2-Polyprenyl-3-methyl-6-methoxy-1,4-benzoquinone <=> 2-Polyprenyl-3-methyl-5-hydroxy-6-methoxy-1,4-benzoquinone. 2-Polyprenyl-3-methyl-6-methoxy-1,4-benzoquinone + NADH + Oxygen <=> 2-Polyprenyl-3-methyl-5-hydroxy-6-methoxy-1,4-benzoquinone + NAD+ + H2O (R13408, EC 1.14.13.253). Catalysed by 3-demethoxyubiquinone 3-hydroxylase (NADH): COQ7 (103249301).
9) 2-Polyprenyl-3-methyl-5-hydroxy-6-methoxy-1,4-benzoquinone <=> Ubiquinone. 2-Polyprenyl-3-methyl-5-hydroxy-6-methoxy-1,4-benzoquinone + S-Adenosyl-L-methionine <=> Ubiquinone + S-Adenosyl-L-homocysteine (R08781, EC 2.1.1.64). Catalysed by polyprenyldihydroxybenzoate methyltransferase / 3-demethylubiquinol 3-O-methyltransferase: COQ3.

Reaction sequence 24
1) L-Tryptophan <=> L-Formylkynurenine. Reaction R00678 (TDO2, IDO1, IDO2), as in step 1 of reaction sequence 21.
2) L-Formylkynurenine <=> L-Kynurenine. Reaction R01959 (AFMID), as in step 2 of reaction sequence 21.
3) L-Kynurenine <=> 3-Hydroxy-L-kynurenine. Reaction R01960 (KMO), as in step 3 of reaction sequence 21.
4) 3-Hydroxy-L-kynurenine <=> 3-Hydroxyanthranilate. Reaction R02668 (KYNU), as in step 4 of reaction sequence 21.
5) 3-Hydroxyanthranilate <=> 2-Amino-3-carboxymuconate semialdehyde. Reaction R02665 (HAAO), as in step 5 of reaction sequence 21.
6) 2-Amino-3-carboxymuconate semialdehyde <=> 2-Aminomuconate semialdehyde. 2-Amino-3-carboxymuconate semialdehyde <=> 2-Aminomuconate semialdehyde + CO2 (R04323, EC 4.1.1.45). Catalysed by aminocarboxymuconate-semialdehyde decarboxylase: ACMSD (103274655).
7) 2-Aminomuconate semialdehyde <=> 2-Aminomuconate. 2-Aminomuconate semialdehyde + NAD+ + H2O <=> 2-Aminomuconate + H+ + NADH (R03889, EC 1.2.1.32). Catalysed by aminomuconate-semialdehyde dehydrogenase: ALDH8A1 (103276714).

Reaction sequence 25
1) Acetyl-CoA <=> Acetoacetyl-CoA. Reaction R00238 (ACAT1, ACAT2, ACAA2, HADHB, 103272354, ACAA1), as in step 28 of reaction sequence 2.
2) Acetoacetyl-CoA + Acetyl-CoA <=> (S)-3-Hydroxy-3-methylglutaryl-CoA. (S)-3-Hydroxy-3-methylglutaryl-CoA + CoA <=> Acetyl-CoA + H2O + Acetoacetyl-CoA (R01978, EC 2.3.3.10). Catalysed by hydroxymethylglutaryl-CoA synthase: HMGCS2 (103267150), 103274843.
3) (S)-3-Hydroxy-3-methylglutaryl-CoA <=> (R)-Mevalonate. (R)-Mevalonate + CoA + 2 NADP+ <=> (S)-3-Hydroxy-3-methylglutaryl-CoA + 2 NADPH + 2 H+ (R02082, EC 1.1.1.34). Catalysed by hydroxymethylglutaryl-CoA reductase (NADPH): HMGCR (103273609).
4) (R)-Mevalonate <=> (R)-5-Phosphomevalonate. ATP + (R)-Mevalonate <=> ADP + (R)-5-Phosphomevalonate (R02245, EC 2.7.1.36). Catalysed by mevalonate kinase: MVK (103275012).
5) (R)-5-Phosphomevalonate <=> (R)-5-Diphosphomevalonate. ATP + (R)-5-Phosphomevalonate <=> ADP + (R)-5-Diphosphomevalonate (R03245, EC 2.7.4.2). Catalysed by phosphomevalonate kinase: PMVK (103249996).
6) (R)-5-Diphosphomevalonate <=> Isopentenyl diphosphate. ATP + (R)-5-Diphosphomevalonate <=> ADP + Orthophosphate + Isopentenyl diphosphate + CO2 (R01121, EC 4.1.1.33). Catalysed by diphosphomevalonate decarboxylase: MVD (103277355).
7) Isopentenyl diphosphate <=> Dimethylallyl diphosphate (R01123, EC 5.3.3.2). Catalysed by isopentenyl-diphosphate Delta-isomerase: IDI1 (103271915).

Reaction sequence 26
1) Cholesterol <=> 20alpha-Hydroxycholesterol. Cholesterol + Oxygen + 2 H+ + 2 Reduced adrenal ferredoxin <=> 20alpha-Hydroxycholesterol + H2O + 2 Oxidized adrenal ferredoxin (R01454, EC 1.14.15.6). Catalysed by cholesterol monooxygenase (side-chain-cleaving): CYP11A1 (103273593).
2) 20alpha-Hydroxycholesterol <=> 20alpha,22beta-Dihydroxycholesterol. 20alpha-Hydroxycholesterol + Oxygen + 2 Reduced adrenal ferredoxin + 2 H+ <=> 20alpha,22beta-Dihydroxycholesterol + H2O + 2 Oxidized adrenal ferredoxin (R04854, EC 1.14.15.6). Catalysed by cholesterol monooxygenase (side-chain-cleaving): CYP11A1.
3) From the substrate of step 1: Cholesterol <=> 22(R)-Hydroxycholesterol. Cholesterol + Oxygen + 2 Reduced adrenal ferredoxin + 2 H+ <=> 22(R)-Hydroxycholesterol + H2O + 2 Oxidized adrenal ferredoxin (R02723, EC 1.14.15.6). Catalysed by cholesterol monooxygenase (side-chain-cleaving): CYP11A1.
4) 22(R)-Hydroxycholesterol <=> 20alpha,22beta-Dihydroxycholesterol. 22(R)-Hydroxycholesterol + Oxygen + 2 Reduced adrenal ferredoxin + 2 H+ <=> 20alpha,22beta-Dihydroxycholesterol + H2O + 2 Oxidized adrenal ferredoxin (R04855, EC 1.14.15.6). Catalysed by cholesterol monooxygenase (side-chain-cleaving): CYP11A1.
5) 20alpha,22beta-Dihydroxycholesterol <=> Pregnenolone. 20alpha,22beta-Dihydroxycholesterol + Oxygen + 2 Reduced adrenal ferredoxin + 2 H+ <=> 4-Methylpentanal + Pregnenolone + 2 H2O + 2 Oxidized adrenal ferredoxin (R03933, EC 1.14.15.6). Catalysed by cholesterol monooxygenase (side-chain-cleaving): CYP11A1.
6) Pregnenolone <=> Progesterone. Pregnenolone + NAD+ <=> Progesterone + NADH + H+ (R02216, EC 1.1.1.145, 5.3.3.1). Catalysed by 3beta-hydroxy-Delta5-steroid dehydrogenase / steroid Delta-isomerase: HSD3B2.

Reaction sequence 27
1) Pregnenolone <=> 17alpha-Hydroxypregnenolone. Reaction R03783 (CYP17A1), as in step 1 of reaction sequence 22.
2) 17alpha-Hydroxypregnenolone <=> Dehydroepiandrosterone. 17alpha-Hydroxypregnenolone + [Reduced NADPH---hemoprotein reductase] + Oxygen <=> Dehydroepiandrosterone + Acetate + [Oxidized NADPH---hemoprotein reductase] + H2O (R08517, EC 1.14.14.32). Catalysed by steroid 17alpha-monooxygenase / 17alpha-hydroxyprogesterone deacetylase: CYP17A1.
3) Dehydroepiandrosterone <=> Androstenedione. Dehydroepiandrosterone + NAD+ <=> Androstenedione + NADH + H+ (R01837, EC 1.1.1.145, 5.3.3.1). Catalysed by 3beta-hydroxy-Delta5-steroid dehydrogenase / steroid Delta-isomerase: HSD3B2.
4) Androstenedione <=> 19-Hydroxyandrost-4-ene-3,17-dione. Androstenedione + [Reduced NADPH---hemoprotein reductase] + Oxygen <=> 19-Hydroxyandrost-4-ene-3,17-dione + [Oxidized NADPH---hemoprotein reductase] + H2O (R01840, EC 1.14.14.14). Catalysed by aromatase: CYP19A1 (103274056).
5) 19-Hydroxyandrost-4-ene-3,17-dione <=> 19-Oxoandrost-4-ene-3,17-dione. 19-Hydroxyandrost-4-ene-3,17-dione + [Reduced NADPH---hemoprotein reductase] + Oxygen <=> 19-Oxoandrost-4-ene-3,17-dione + [Oxidized NADPH---hemoprotein reductase] + 2 H2O (R04759, EC 1.14.14.14). Catalysed by aromatase: CYP19A1.
6) 19-Oxoandrost-4-ene-3,17-dione <=> Estrone. 19-Oxoandrost-4-ene-3,17-dione + Oxygen + [Reduced NADPH---hemoprotein reductase] <=> Estrone + Formate + [Oxidized NADPH---hemoprotein reductase] + H2O (R02351, EC 1.14.14.14). Catalysed by aromatase: CYP19A1.

Reaction sequence 28
1) Uracil <=> 5,6-Dihydrouracil. 5,6-Dihydrouracil + NADP+ <=> Uracil + NADPH + H+ (R00978, EC 1.3.1.2). Catalysed by dihydropyrimidine dehydrogenase (NADP+): 103263796.
2) 5,6-Dihydrouracil <=> 3-Ureidopropionate. 5,6-Dihydrouracil + H2O <=> 3-Ureidopropionate (R02269, EC 3.5.2.2). Catalysed by dihydropyrimidinase: DPYS (103272651).
3) 3-Ureidopropionate <=> beta-Alanine. 3-Ureidopropionate + H2O <=> beta-Alanine + CO2 + Ammonia (R00905, EC 3.5.1.6). Catalysed by beta-ureidopropionase: UPB1 (103271620).
4) New starting compound: Thymine <=> (R)-5,6-Dihydrothymine. (R)-5,6-Dihydrothymine + NADP+ <=> Thymine + NADPH + H+ (R01415, EC 1.3.1.2). Catalysed by dihydropyrimidine dehydrogenase (NADP+): 103263796.
5) (R)-5,6-Dihydrothymine <=> (R)-3-Ureidoisobutyrate. (R)-5,6-Dihydrothymine + H2O <=> (R)-3-Ureidoisobutyrate (R03055, EC 3.5.2.2). Catalysed by dihydropyrimidinase: DPYS.
6) (R)-3-Ureidoisobutyrate <=> (R)-3-Amino-2-methylpropanoate. (R)-3-Ureidoisobutyrate + H2O <=> (R)-3-Amino-2-methylpropanoate + CO2 + Ammonia (R04666, EC 3.5.1.6). Catalysed by beta-ureidopropionase: UPB1.

Reaction sequence 29
1) L-Tyrosine <=> 3-(4-Hydroxyphenyl)pyruvate. L-Tyrosine + 2-Oxoglutarate <=> 3-(4-Hydroxyphenyl)pyruvate + L-Glutamate (R00734, EC 2.6.1.1, 2.6.1.5). Catalysed by tyrosine aminotransferase: TAT; aspartate aminotransferase, cytoplasmic: GOT1 (103256787), GOT1L1 (103274954); aspartate aminotransferase, mitochondrial: GOT2 (103271722). Alternatively: L-Tyrosine + H2O + Oxygen <=> 3-(4-Hydroxyphenyl)pyruvate + Ammonia + Hydrogen peroxide (R00729, EC 1.4.3.2). Catalysed by L-amino-acid oxidase: IL4I1 (103258095).
2) 3-(4-Hydroxyphenyl)pyruvate <=> Homogentisate. 3-(4-Hydroxyphenyl)pyruvate + Oxygen <=> Homogentisate + CO2 (R02521, EC 1.13.11.27). Catalysed by 4-hydroxyphenylpyruvate dioxygenase: HPD (103262197).
3) Homogentisate <=> 4-Maleylacetoacetate. Homogentisate + Oxygen <=> 4-Maleylacetoacetate (R02519, EC 1.13.11.5). Catalysed by homogentisate 1,2-dioxygenase: HGD (103256426).
4) 4-Maleylacetoacetate <=> 4-Fumarylacetoacetate (R03181, EC 5.2.1.2). Catalysed by maleylacetoacetate isomerase: GSTZ1 (103259399).
5) 4-Fumarylacetoacetate <=> Acetoacetate + Fumarate. Acetoacetate + Fumarate <=> 4-Fumarylacetoacetate + H2O (R01364, EC 3.7.1.2). Catalysed by fumarylacetoacetase: FAH (103271026).

Reaction sequence 30
1) UDP <=> dUDP. Reaction R02018 (RRM1, RRM2, RRM2B), as in step 7 of reaction sequence 16.
2) dUDP <=> dUTP. Reaction R02331 (NME4, NME6, NME1, NME7, NME3, 103276480, 103276495, 103271570, AK9), as in step 8 of reaction sequence 16.
3) dUTP <=> dUMP. dUTP + H2O <=> dUMP + Diphosphate (R02100, EC 3.6.1.23). Catalysed by dUTP diphosphatase: 103253858, DUT (103272473).
4) dUMP <=> dTMP. dUMP + 5,10-Methylenetetrahydrofolate <=> Dihydrofolate + dTMP (R02101, EC 2.1.1.45). Catalysed by thymidylate synthase: TYMS (103274779).
5) dTMP <=> dTDP. ATP + dTMP <=> ADP + dTDP (R02094, EC 2.7.4.9). Catalysed by dTMP kinase: DTYMK (103251253).
6) dTDP <=> dTTP. ATP + dTDP <=> ADP + dTTP (R02093, EC 2.7.4.6). Catalysed by nucleoside-diphosphate kinase: NME4, NME6, NME1, NME7, NME3, 103276480, 103276495; adenylate/nucleoside-diphosphate kinase: 103271570, AK9.

Reaction sequence 31
1) UDP-N-acetyl-alpha-D-glucosamine <=> N-Acetyl-D-mannosamine. UDP-N-acetyl-alpha-D-glucosamine + H2O <=> N-Acetyl-D-mannosamine + UDP (R00414, EC 3.2.1.183). Catalysed by bifunctional UDP-N-acetylglucosamine 2-epimerase / N-acetylmannosamine kinase: GNE (103265267).
2) N-Acetyl-D-mannosamine <=> N-Acetyl-D-mannosamine 6-phosphate. ATP + N-Acetyl-D-mannosamine <=> ADP + N-Acetyl-D-mannosamine 6-phosphate (R02705, EC 2.7.1.60). Catalysed by bifunctional UDP-N-acetylglucosamine 2-epimerase / N-acetylmannosamine kinase: GNE.

Name of this pathway: Metabolic pathways - Carlito syrichta (Philippine tarsier)
KEGG pathway csyr01100
